One subsystem of Generated by homology with MetaCyc database (JunGeng/Microbiota-D3), a genome-scale metabolic model of Streptococcus thermophilus JIM 8232: 5 reactions and 5 genes.

1. 4-hydroxy-tetrahydrodipicolinate synthase, EC 4.3.3.7
   L-aspartate 4-semialdehyde + pyruvate -> (2S,4S)-4-hydroxy-2,3,4,5-tetrahydrodipicolinate + H+ + H2O  (system)
   Genes: WP_014608458.1
   Evidence: PMID 20503968
   KEGG R10147, R02292

2. 4-hydroxy-tetrahydrodipicolinate reductase, EC 1.17.1.8
   (2S,4S)-4-hydroxy-2,3,4,5-tetrahydrodipicolinate + NADH-P-OR-NOP + H+ -> (S)-2,3,4,5-tetrahydrodipicolinate + NAD(P)+ + H2O  (system)
   Genes: dapB
   Evidence: PMID 4378965
   Rhea 35333; KEGG R04199, R04198

3. diaminopimelate decarboxylase, EC 4.1.1.20
   meso-diaminopimelate + H+ -> CO2 + L-lysine  (system)
   Genes: WP_014621132.1
   Rhea 15102; KEGG R00451

4. aspartate kinase;aspartokinase, EC 2.7.2.4
   ATP + L-aspartate -> ADP + L-aspartyl-4-phosphate  (system)
   Genes: WP_002949766.1
   Rhea 23779; KEGG R00480

5. aspartate semialdehyde dehydrogenase;aspartate-beta-semialdehyde dehydrogenase;aspartate-semialdehyde dehydrogenase, EC 1.2.1.11
   L-aspartate 4-semialdehyde + NADP+ + phosphate <-> L-aspartyl-4-phosphate + NADPH + H+  (system)
   Genes: WP_014621738.1
   Rhea 24287; KEGG R02291

Genes: WP_014608458.1, WP_014621132.1, dapB, WP_002949766.1, WP_014621738.1

Subsystem: L-lysine biosynthesis VI